One subsystem of SRR9206330.asm1 (Gibbons-Lab/2021_microbiome_course_data), a genome-scale metabolic model of an organism or community that the file does not name: 46 reactions and 17 genes.
The model file names no subsystems; reactions are grouped by the subsystem or pathway that their identifiers have in BiGG, VMH, KEGG or MetaCyc, so a group may be only a fragment of its pathway.

reaction | equation | compartment | EC | gene rule | PMID
Adenylate kinase (Inorganic triphosphate) | AMP + Inorganic triphosphate <-> ADP + Diphosphate | cytosol | 2.7.4.3 | k141_81_38 | -
Adenylate kinase (Inorganic triphosphate) | AMP + Inorganic triphosphate <-> ADP + Diphosphate | cytosol | - | k141_81_38 | -
NCAIR synthetase and NCAIR mutase | 5-amino-1-(5-phospho-D-ribosyl)imidazole + ATP + Bicarbonate -> 5-amino-1-(5-phospho-D-ribosyl)imidazole-4-carboxylate + ADP + H+ + Phosphate | cytosol | - | k141_212_50 | -
Aspartate carbamoyltransferase | L-Aspartate + Carbamoyl phosphate -> N-Carbamoyl-L-aspartate + H+ + Phosphate | cytosol | - | k141_301_18 | -
ATP pyridoxal 5'-phosphotransferase | ATP + Pyridoxamine -> ADP + Pyridoxamine 5'-phosphate + H+ | cytosol | - | k141_127_43 | -
DTTP cytidine 5'-phosphotransferase | Cytidine + DTTP <-> CMP + DTDP + H+ | cytosol | - | k141_239_35 | -
CMP deaminase | CMP + H2O + H+ -> Ammonium + UMP | cytosol | 3.5.4.12 | k141_91_9 | -
CTP synthase  NH3 | ATP + Ammonium + UTP -> ADP + CTP + 2 H+ + Phosphate | cytosol | 6.3.4.2 | k141_301_47 | -
Cytidine kinase (ATP) | ATP + Cytidine -> ADP + CMP + H+ | cytosol | - | k141_239_35 | -
Cytidine kinase (GTP) | Cytidine + GTP -> CMP + GDP + H+ | cytosol | - | k141_239_35 | -
Cytidylate kinase (dCMP,dGTP) | Cytidine + DGTP <-> CMP + DGDP + H+ | cytosol | - | k141_239_35 | -
DATP cytidine 5'-phosphotransferase | Cytidine + DATP -> CMP + DADP + H+ | cytosol | - | k141_239_35 | -
DATP uridine 5'-phosphotransferase | DATP + Uridine -> DADP + UMP + H+ | cytosol | - | k141_239_35 | -
DCTP cytidine 5'-phosphotransferase | Cytidine + DCTP -> CMP + DCDP + H+ | cytosol | - | k141_239_35 | -
DGTP uridine 5'-phosphotransferase | DGTP + Uridine -> DGDP + UMP + H+ | cytosol | - | k141_239_35 | -
Dihydoorotic acid dehydrogenase NAD | (S)-Dihydroorotate + NAD+ -> H+ + NADH + Orotate | cytosol | - | k141_20_6 and k141_20_7 | -
Deoxyribokinase | ATP + Deoxyribose -> 2-Deoxy-D-ribose 5-phosphate + ADP + H+ | cytosol | - | k141_64_10 | -
DTTP uridine 5'-phosphotransferase | DTTP + Uridine -> DTDP + UMP + H+ | cytosol | - | k141_239_35 | -
DUTP cytidine 5'-phosphotransferase | Cytidine + DUTP -> CMP + DUDP + H+ | cytosol | - | k141_239_35 | -
DUTP uridine 5'-phosphotransferase | DUTP + Uridine -> DUDP + UMP + H+ | cytosol | - | k141_239_35 | -
Glutamyl-tRNA synthetase | ATP + L-Glutamate + TRNA (Glu) -> AMP + L-Glutamyl-tRNA(Glu) + Diphosphate | cytosol | - | k141_266_14 | -
5-Methylcytosine aminohydrolase | 5-Methylcytosine + H2O + H+ -> Ammonium + Thymine | cytosol | 3.5.4.1 | k141_200_28 | -
Nucleoside triphosphate pyrophosphorylase (ditp) | DITP(4-) + H2O -> DIMP C10H12N4O7P + Diphosphate + H+ | cytosol | - | k141_190_66 | -
Nucleoside triphosphate pyrophosphorylase (xtp) | H2O + XTP -> Diphosphate + Xanthosine 5'-phosphate + H+ | cytosol | - | k141_190_66 | -
Nucleoside triphosphate pyrophosphorylase (dgtp) | DGTP + H2O -> DGMP + Diphosphate + H+ | cytosol | - | k141_190_66 | -
Nucleoside triphosphate pyrophosphorylase (gtp) | GTP + H2O -> GMP + Diphosphate + H+ | cytosol | - | k141_190_66 | -
Nucleoside triphosphate pyrophosphorylase (utp) | H2O + UTP -> Diphosphate + UMP + H+ | cytosol | - | k141_190_66 | -
Nucleoside triphosphate pyrophosphorylase (itp) | H2O + ITP -> IMP + Diphosphate + H+ | cytosol | - | k141_190_66 | -
Purine-nucleoside phosphorylase (Adenosine) | Adenosine + Phosphate <-> Adenine + Alpha-D-Ribose 1-phosphate | cytosol | - | k141_97_5 | -
Purine-nucleoside phosphorylase (Deoxyadenosine) | Deoxyadenosine + Phosphate <-> 2-Deoxy-D-ribose 1-phosphate + Adenine | cytosol | - | k141_97_5 | -
Deoxyuridine phosphorylase | Deoxyuridine + Phosphate <-> 2-Deoxy-D-ribose 1-phosphate + Uracil | cytosol | - | k141_97_5 | -
Purine-nucleoside phosphorylase (Deoxyguanosine) | Deoxyguanosine + Phosphate <-> 2-Deoxy-D-ribose 1-phosphate + Guanine | cytosol | - | k141_97_5 | -
Purine-nucleoside phosphorylase (Deoxyinosine) | Deoxyinosine + Phosphate <-> 2-Deoxy-D-ribose 1-phosphate + Hypoxanthine | cytosol | - | k141_97_5 | -
Purine-nucleoside phosphorylase (Inosine) | Inosine + Phosphate <-> Hypoxanthine + Alpha-D-Ribose 1-phosphate | cytosol | - | k141_97_5 | -
Purine-nucleoside phosphorylase (Xanthosine) | Phosphate + Xanthosine <-> Alpha-D-Ribose 1-phosphate + Xanthine | cytosol | - | k141_97_5 | -
Purine-nucleoside phosphorylase (Guanosine) | Guanosine + Phosphate -> Guanine + Alpha-D-Ribose 1-phosphate | cytosol | - | k141_97_5 | -
Thymidine kinase (ATP:thymidine) | ATP + Thymidine -> ADP + DTMP + H+ | cytosol | - | k141_194_8 | -
UTP cytidine 5'-phosphotransferase | Cytidine + UTP -> CMP + UDP + H+ | cytosol | - | k141_239_35 | -
DCTP uridine 5'-phosphotransferase | DCTP + Uridine -> DCDP + UMP + H+ | cytosol | - | k141_239_35 | -
UTP uridine 5'-phosphotransferase | Uridine + UTP -> UDP + UMP + H+ | cytosol | - | k141_239_35 | -
Uridine kinase (ATP:Uridine) | ATP + Uridine -> ADP + UMP + H+ | cytosol | - | k141_239_35 | -
Uridine kinase (GTP:Uridine) | GTP + Uridine -> GDP + UMP + H+ | cytosol | - | k141_239_35 | -
Uridine kinase (ITP:Uridine) | ITP + Uridine -> IDP + UMP + H+ | cytosol | - | k141_239_35 | -
ITP cytidine 5'-phosphotransferase | Cytidine + ITP -> CMP + IDP + H+ | cytosol | - | k141_75_14 | -
Deoxyuridine kinase (ATP:Deoxyuridine) | ATP + Deoxyuridine -> ADP + DUMP + H+ | cytosol | - | k141_194_8 | -
5'-nucleotidase (dUMP) | DUMP + H2O -> Deoxyuridine + Phosphate | cytosol | - | k141_194_8 or k141_220_42 | -

Genes: k141_81_38, k141_212_50, k141_301_18, k141_127_43, k141_239_35, k141_91_9, k141_301_47, k141_20_6, k141_20_7, k141_64_10, k141_194_8, k141_97_5, k141_266_14, k141_200_28, k141_220_42, k141_190_66, k141_75_14

Subsystem: Nucleotide Metabolism